O-glycan degradation in Escherichia coli 95 0943
Subsystem of AGORA2 Escherichia coli 95 0943, a genome-scale metabolic model of Escherichia coli 95 0943, version 2.01. It holds 5 reactions and 3 genes.

- CMP-N-acetyl-beta-neuraminate(2-) + ganglioside GM1 <-> CMP + GD1b + H+ in the cytosol. GD1b synthase, encoded by WP_000347215.1 or EC950943_RS21925.
- N-Acetyl-D-galactosaminyl-1,4-beta-N-acetylneuraminyl-2,3-alpha-D- galactosyl-1,4-beta-D-glucosylceramide + CMP-N-acetyl-beta-neuraminate(2-) <-> CMP + GD2 + H+ in the cytosol. GD2 synthase, encoded by WP_000347215.1 or EC950943_RS21925.
- CMP-N-acetyl-beta-neuraminate(2-) + GT1a <-> CMP + GQ1 + H+ in the cytosol. GQ1 synthase, encoded by WP_000347215.1 or EC950943_RS21925.
- CMP-N-acetyl-beta-neuraminate(2-) + N-acetylneuraminosyl-D-galactosyl-N-acetyl-D-galactosaminyl-(N-acetylneuraminosyl)-D-galactosyl-D-glucosylceramide dianion <-> CMP + GT1b + H+ in the cytosol. GT1b synthase, encoded by EC950943_RS21925 or WP_000347215.1.
- GT1b + H2O -> N-acetylneuraminate + GD1b in the cytosol. Sialidase, Cytosol (Neu2), encoded by WP_000871478.1.

Genes: WP_000347215.1, EC950943_RS21925, WP_000871478.1